YL27 (AGStecher/OMM12-Resource): L-aspartate biosynthesis
Organism: an organism or community that the file does not name
7 reactions and 2 genes.

- 2-Oxoglutarate + L-Aspartate ⇌ L-Glutamate + Oxaloacetate in the cytosol. L-Aspartate:2-oxoglutarate aminotransferase (EC 2.6.1.1), encoded by QQR10313_1.
- 2-Oxoglutarate + L-Phenylalanine ⇌ L-Glutamate + Phenylpyruvate in the cytosol. L-Phenylalanine:2-oxoglutarate aminotransferase (EC 2.6.1.1, 2.6.1.57, 2.6.1.27), encoded by QQR10070_1 or QQR10313_1.
- 2-Oxoglutarate + L-Tyrosine ⇌ L-Glutamate + p-hydroxyphenylpyruvate in the cytosol. L-Tyrosine:2-oxoglutarate aminotransferase (EC 2.6.1.1), encoded by QQR10070_1 or QQR10313_1.
- 2-Oxoglutarate + L-Cysteine ⇌ L-Glutamate + Mercaptopyruvate in the cytosol. L-Cysteine:2-oxoglutarate aminotransferase (EC 2.6.1.1), encoded by QQR10313_1.
- 2-Oxoglutarate + L-Cysteate ⇌ L-Glutamate + 3-Sulfopyruvate in the cytosol. L-Cysteate:2-oxoglutarate aminotransferase (EC 2.6.1.1), encoded by QQR10313_1.
- 2-Oxoglutarate + 3-Sulfinoalanine ⇌ L-Glutamate + 3-Sulfinopyruvate in the cytosol. 3-Sulfino-L-alanine:2-oxoglutarate aminotransferase (EC 2.6.1.1), encoded by QQR10313_1.
- 2-Oxoglutarate + (2S,4R)-2-amino-4-hydroxypentanedioate ⇌ L-Glutamate + (2R)-2-hydroxy-4-oxopentanedioate in the cytosol. L-erythro-4-Hydroxyglutamate:2-oxoglutarate aminotransferase (EC 2.6.1.1), encoded by QQR10313_1.